Degradation of aromatic compounds - Marinobacter nauticus ATCC 49840
KEGG pathway mhc01220
Organism: Marinobacter nauticus ATCC 49840 (Prokaryotes > Bacteria > other Gammaproteobacteria > Marinobacter)
The steps and any description are KEGG's general ones. This genome's genes are matched to them by orthology.
Class: Pathway map

[Benzoate degradation, benzoate => catechol / methylbenzoate => methylcatechol (module M00551, complete in this genome)]
1. Benzoate => (1R,6S)-1,6-Dihydroxycyclohexa-2,4-diene-1-carboxylate. Benzoate + NADH + H+ + Oxygen <=> (1R,6S)-1,6-Dihydroxycyclohexa-2,4-diene-1-carboxylate + NAD+ (R05621, EC 1.14.12.10). Catalysed by benzoate/toluate 1,2-dioxygenase subunit alpha: MARHY0278; benzoate/toluate 1,2-dioxygenase subunit beta: benB (MARHY0279); benzoate/toluate 1,2-dioxygenase reductase component: putative toluate or benzoate 1 (MARHY0280).
2. (1R,6S)-1,6-Dihydroxycyclohexa-2,4-diene-1-carboxylate => Catechol. (1R,6S)-1,6-Dihydroxycyclohexa-2,4-diene-1-carboxylate + NAD+ <=> Catechol + NADH + CO2 + H+ (R00813, EC 1.3.1.25). Catalysed by dihydroxycyclohexadiene carboxylate dehydrogenase: benD (MARHY0281).
3. New starting compound: Toluate => cis-1,2-Dihydroxy-4-methylcyclohexa-3,5-diene-1-carboxylate. Toluate + Oxygen + NADH + H+ <=> cis-1,2-Dihydroxy-4-methylcyclohexa-3,5-diene-1-carboxylate + NAD+ (R05290, EC 1.14.12.-). Catalysed by benzoate/toluate 1,2-dioxygenase subunit alpha: MARHY0278; benzoate/toluate 1,2-dioxygenase subunit beta: benB; benzoate/toluate 1,2-dioxygenase reductase component: putative toluate or benzoate 1.
4. cis-1,2-Dihydroxy-4-methylcyclohexa-3,5-diene-1-carboxylate => 4-Methylcatechol. cis-1,2-Dihydroxy-4-methylcyclohexa-3,5-diene-1-carboxylate + NAD+ <=> 4-Methylcatechol + CO2 + NADH + H+ (R05292, EC 1.3.1.67). Catalysed by dihydroxycyclohexadiene carboxylate dehydrogenase: benD.
5. New starting compound: o-Toluate => 1,2-Dihydroxy-6-methylcyclohexa-3,5-dienecarboxylate. o-Toluate + Oxygen + NADH + H+ <=> 1,2-Dihydroxy-6-methylcyclohexa-3,5-dienecarboxylate + NAD+ (R05428, EC 1.14.12.-). Catalysed by benzoate/toluate 1,2-dioxygenase subunit alpha: MARHY0278; benzoate/toluate 1,2-dioxygenase subunit beta: benB; benzoate/toluate 1,2-dioxygenase reductase component: putative toluate or benzoate 1.
6. 1,2-Dihydroxy-6-methylcyclohexa-3,5-dienecarboxylate => 2,3-Dihydroxytoluene. 1,2-Dihydroxy-6-methylcyclohexa-3,5-dienecarboxylate + NAD+ <=> 2,3-Dihydroxytoluene + NADH + CO2 + H+ (R05314, EC 1.3.1.68). Catalysed by dihydroxycyclohexadiene carboxylate dehydrogenase: benD.
7. New starting compound: m-Methylbenzoate => 1,6-Dihydroxy-5-methylcyclohexa-2,4-dienecarboxylate. m-Methylbenzoate + NADH + Oxygen + H+ <=> 1,6-Dihydroxy-5-methylcyclohexa-2,4-dienecarboxylate + NAD+ (R05665, EC 1.14.12.-). Catalysed by benzoate/toluate 1,2-dioxygenase subunit alpha: MARHY0278; benzoate/toluate 1,2-dioxygenase subunit beta: benB; benzoate/toluate 1,2-dioxygenase reductase component: putative toluate or benzoate 1.
8. 1,6-Dihydroxy-5-methylcyclohexa-2,4-dienecarboxylate => 2,3-Dihydroxytoluene. 1,6-Dihydroxy-5-methylcyclohexa-2,4-dienecarboxylate + NAD+ <=> 2,3-Dihydroxytoluene + CO2 + NADH + H+ (R05309, EC 1.3.1.-). Catalysed by dihydroxycyclohexadiene carboxylate dehydrogenase: benD.

[Catechol ortho-cleavage, catechol => 3-oxoadipate (module M00568, complete in this genome)]
1. Catechol => cis,cis-Muconate. Catechol + Oxygen <=> cis,cis-Muconate (R00817, EC 1.13.11.1). Catalysed by catechol 1,2-dioxygenase: catA (MARHY0277).
2. cis,cis-Muconate <=> (S)-5-Oxo-2,5-dihydrofuran-2-acetate (R06989, EC 5.5.1.1). Catalysed by muconate cycloisomerase: catB (MARHY0275).
3. (S)-5-Oxo-2,5-dihydrofuran-2-acetate <=> 2-Oxo-2,3-dihydrofuran-5-acetate (R06990, EC 5.3.3.4). Catalysed by muconolactone D-isomerase: catC (MARHY0276).
4. 2-Oxo-2,3-dihydrofuran-5-acetate => 3-Oxoadipate. 2-Oxo-2,3-dihydrofuran-5-acetate + H2O <=> 3-Oxoadipate (R02991, EC 3.1.1.24). Catalysed by 3-oxoadipate enol-lactonase: MARHY0269.

[Further reactions]
4-Hydroxy-2-oxopentanoate => Pyruvate + Acetaldehyde. Acetaldehyde + Pyruvate <=> 4-Hydroxy-2-oxopentanoate (R00750, EC 4.1.3.39). Catalysed by 4-hydroxy 2-oxovalerate aldolase: MARHY0649.
trans-Cinnamate => cis-3-(3-Carboxyethenyl)-3,5-cyclohexadiene-1,2-diol. trans-Cinnamate + Oxygen + NADH + H+ <=> cis-3-(3-Carboxyethenyl)-3,5-cyclohexadiene-1,2-diol + NAD+ (R06783, EC 1.14.12.19). Catalysed by 3-phenylpropionate/trans-cinnamate dioxygenase ferredoxin reductase component: ahpH (MARHY2840).
4-Methylcatechol => 3-Methyl-cis,cis-hexadienedioate. 4-Methylcatechol + Oxygen <=> 3-Methyl-cis,cis-hexadienedioate (R05299, EC 1.13.11.1). Catalysed by catechol 1,2-dioxygenase: catA.
3-Methyl-cis,cis-hexadienedioate <=> 3-Methylmuconolactone (R09229, EC 5.5.1.1). Catalysed by muconate cycloisomerase: catB.
Toluate => cis-1,2-Dihydroxy-4-methylcyclohexa-3,5-diene-1-carboxylate. Toluate + Oxygen + NADPH + H+ <=> cis-1,2-Dihydroxy-4-methylcyclohexa-3,5-diene-1-carboxylate + NADP+ (R05291, EC 1.14.12.-). Catalysed by benzoate/toluate 1,2-dioxygenase subunit alpha: MARHY0278; benzoate/toluate 1,2-dioxygenase subunit beta: benB; benzoate/toluate 1,2-dioxygenase reductase component: putative toluate or benzoate 1.
cis-1,2-Dihydroxy-4-methylcyclohexa-3,5-diene-1-carboxylate => 4-Methylcatechol. cis-1,2-Dihydroxy-4-methylcyclohexa-3,5-diene-1-carboxylate + NADP+ <=> 4-Methylcatechol + CO2 + NADPH + H+ (R05293, EC 1.3.1.67). Catalysed by dihydroxycyclohexadiene carboxylate dehydrogenase: benD.
Benzoate => (1R,6S)-1,6-Dihydroxycyclohexa-2,4-diene-1-carboxylate. Benzoate + NADPH + H+ + Oxygen <=> (1R,6S)-1,6-Dihydroxycyclohexa-2,4-diene-1-carboxylate + NADP+ (R05622, EC 1.14.12.10). Catalysed by benzoate/toluate 1,2-dioxygenase subunit alpha: MARHY0278; benzoate/toluate 1,2-dioxygenase subunit beta: benB; benzoate/toluate 1,2-dioxygenase reductase component: putative toluate or benzoate 1.
Phenol => 4-Hydroxybenzoate. 4-Hydroxybenzoate <=> Phenol + CO2 (R01238, EC 4.1.1.61). Catalysed by flavin prenyltransferase: MARHY0847.
epsilon-Caprolactone => 6-Hydroxyhexanoic acid. epsilon-Caprolactone + H2O <=> 6-Hydroxyhexanoic acid (R03751, EC 3.1.1.83). Catalysed by epsilon-lactone hydrolase: MARHY1062, MARHY2711.
(4R,7R)-4-Isopropenyl-7-methyl-2-oxo-oxepanone => (3R)-6-Hydroxy-3-isopropenyl-heptanoate. (4R,7R)-4-Isopropenyl-7-methyl-2-oxo-oxepanone + H2O <=> (3R)-6-Hydroxy-3-isopropenyl-heptanoate (R06390, EC 3.1.1.83). Catalysed by epsilon-lactone hydrolase: MARHY1062, MARHY2711.
Phenylpropanoate => cis-3-(Carboxy-ethyl)-3,5-cyclo-hexadiene-1,2-diol. Phenylpropanoate + Oxygen + NADH + H+ <=> cis-3-(Carboxy-ethyl)-3,5-cyclo-hexadiene-1,2-diol + NAD+ (R06782, EC 1.14.12.19). Catalysed by 3-phenylpropionate/trans-cinnamate dioxygenase ferredoxin reductase component: ahpH.
1-Hydroxymethylnaphthalene => 1-Naphthaldehyde. 1-Hydroxymethylnaphthalene + NAD+ <=> 1-Naphthaldehyde + NADH + H+ (R06917, EC 1.1.1.1). Catalysed by S-(hydroxymethyl)glutathione dehydrogenase / alcohol dehydrogenase: frmA (MARHY0268), frmA (MARHY0975).
(2-Naphthyl)methanol => 2-Naphthaldehyde. (2-Naphthyl)methanol + NAD+ <=> 2-Naphthaldehyde + NADH + H+ (R06927, EC 1.1.1.1). Catalysed by S-(hydroxymethyl)glutathione dehydrogenase / alcohol dehydrogenase: frmA.
2-Fluorobenzoate => 6-Fluorocyclohexadiene-cis,cis-1,2-diol-1-carboxylate. 2-Fluorobenzoate + NADH + H+ + Oxygen <=> 6-Fluorocyclohexadiene-cis,cis-1,2-diol-1-carboxylate + NAD+ (R08101, EC 1.14.12.10). Catalysed by benzoate/toluate 1,2-dioxygenase subunit alpha: MARHY0278; benzoate/toluate 1,2-dioxygenase subunit beta: benB; benzoate/toluate 1,2-dioxygenase reductase component: putative toluate or benzoate 1.
3-Fluorobenzoate => 5-Fluorocyclohexadiene-cis,cis-1,2-diol-1-carboxylate. 3-Fluorobenzoate + NADH + H+ + Oxygen <=> 5-Fluorocyclohexadiene-cis,cis-1,2-diol-1-carboxylate + NAD+ (R08109, EC 1.14.12.10). Catalysed by benzoate/toluate 1,2-dioxygenase subunit alpha: MARHY0278; benzoate/toluate 1,2-dioxygenase subunit beta: benB; benzoate/toluate 1,2-dioxygenase reductase component: putative toluate or benzoate 1.
5-Fluorocyclohexadiene-cis,cis-1,2-diol-1-carboxylate => 4-Fluorocatechol. 5-Fluorocyclohexadiene-cis,cis-1,2-diol-1-carboxylate + NAD+ <=> 4-Fluorocatechol + NADH + CO2 + H+ (R08112, EC 1.3.1.25). Catalysed by dihydroxycyclohexadiene carboxylate dehydrogenase: benD.
4-Fluorobenzoate => 4-Fluorocyclohexadiene-cis,cis-1,2-diol-1-carboxylate. 4-Fluorobenzoate + NADH + H+ + Oxygen <=> 4-Fluorocyclohexadiene-cis,cis-1,2-diol-1-carboxylate + NAD+ (R08110, EC 1.14.12.10). Catalysed by benzoate/toluate 1,2-dioxygenase subunit alpha: MARHY0278; benzoate/toluate 1,2-dioxygenase subunit beta: benB; benzoate/toluate 1,2-dioxygenase reductase component: putative toluate or benzoate 1.
4-Fluorocyclohexadiene-cis,cis-1,2-diol-1-carboxylate => 4-Fluorocatechol. 4-Fluorocyclohexadiene-cis,cis-1,2-diol-1-carboxylate + NAD+ <=> 4-Fluorocatechol + NADH + CO2 + H+ (R08113, EC 1.3.1.25). Catalysed by dihydroxycyclohexadiene carboxylate dehydrogenase: benD.

[Modules complete in this genome]
Benzoate degradation, benzoate => catechol / methylbenzoate => methylcatechol (M00551)
Catechol ortho-cleavage, catechol => 3-oxoadipate (M00568)
